One subsystem of AGORA2 Enterococcus faecalis D1, a genome-scale metabolic model of Enterococcus faecalis D1, version 2.01: 22 reactions and 16 genes.

1. Carbamoyl-Phosphate Synthase (Glutamine-Hydrolysing), EC 6.3.5.5
   2 ATP + L-glutamine + H2O + Bicarbonate → 2 ADP + Carbamoyl phosphate + L-glutamate + 2 H+ + phosphate  (cytosol)
   Genes: 1169247.3.1560_1.peg or 1169247.3.1561_4.peg

2. aspartate carbamoyltransferase, EC 2.1.3.2
   L-aspartate + Carbamoyl phosphate → N-Carbamoyl-L-aspartate + H+ + phosphate  (cytosol)
   Genes: 1169247.3.1563_5.peg

3. Dihydroorotase, EC 3.5.2.3
   (S)-dihydroorotate + H2O ⇌ N-Carbamoyl-L-aspartate + H+  (cytosol)
   Genes: 1169247.3.1562_6.peg

4. CTP Synthase (Glutamine), EC 6.3.4.2
   ATP + L-glutamine + H2O + UTP → ADP + CTP + L-glutamate + 2 H+ + phosphate  (cytosol)
   Genes: 1169247.3.1073_19.peg

5. Fumarate dependent DHORD, EC 1.3.98.1
   (S)-dihydroorotate + Fumarate → Orotate + Succinate  (cytosol)
   Genes: 1169247.3.2124_8.peg or 1169247.3.277_9.peg

6. Orotidine-5-phosphate pyrophosphate phosphoribosyltransferase, EC 2.4.2.10
   Orotate + 5-Phospho-alpha-D-ribose 1-diphosphate → Orotidine 5-phosphate + Diphosphate  (cytosol)
   Genes: 1169247.3.1556_13.peg

7. Orotidine-5-Phosphate Decarboxylase, EC 4.1.1.23
   H+ + Orotidine 5-phosphate → CO2 + UMP  (cytosol)
   Genes: 1169247.3.1557_14.peg

8. Uridine Kinase (ATP:Uridine), EC 2.7.1.213, 2.7.1.48
   ATP + Uridine → ADP + H+ + UMP  (cytosol)
   Genes: WU9_RS06850

9. cytidine kinase (dCTP:Cytidine), EC 2.7.1.48
   Cytidine + dCTP → CMP + dCDP + H+  (cytosol)
   Genes: WU9_RS06850

10. cytidine kinase (dUTP:Cytidine), EC 2.7.1.48
   Cytidine + dUTP → CMP + dUDP + H+  (cytosol)
   Genes: WU9_RS06850

11. cytidine kinase (dATP:Cytidine), EC 2.7.1.48
   Cytidine + dATP → CMP + dADP + H+  (cytosol)
   Genes: WU9_RS06850

12. cytidine kinase (dGTP:Cytidine), EC 2.7.1.48
   Cytidine + dGTP → CMP + dGDP + H+  (cytosol)
   Genes: WU9_RS06850

13. cytidine kinase (dTTP:Cytidine), EC 2.7.1.48
   Cytidine + dTTP → CMP + dTDP + H+  (cytosol)
   Genes: WU9_RS06850

14. uridine kinase (GTP:Uridine), EC 2.7.1.48
   GTP + Uridine → GDP + H+ + UMP  (cytosol)
   Genes: WU9_RS06850

15. uridine kinase (ITP:Uridine), EC 2.7.1.48
   ITP(3-) + Uridine → H+ + IDP(3-) + UMP  (cytosol)
   Genes: WU9_RS06850

16. uridine kinase (UTP:Uridine), EC 2.7.1.48
   Uridine + UTP → H+ + UDP + UMP  (cytosol)
   Genes: WU9_RS06850

17. uridine kinase (dCTP:Uridine), EC 2.7.1.48
   dCTP + Uridine → dCDP + H+ + UMP  (cytosol)
   Genes: WU9_RS06850

18. uridine kinase (dUTP:Uridine), EC 2.7.1.48
   dUTP + Uridine → dUDP + H+ + UMP  (cytosol)
   Genes: WU9_RS06850

19. uridine kinase (dATP:Uridine), EC 2.7.1.48
   dATP + Uridine → dADP + H+ + UMP  (cytosol)
   Genes: WU9_RS06850

20. uridine kinase (dGTP:Uridine), EC 2.7.1.48
   dGTP + Uridine → dGDP + H+ + UMP  (cytosol)
   Genes: WU9_RS06850

21. uridine kinase (dTTP:Uridine), EC 2.7.1.48
   dTTP + Uridine → dTDP + H+ + UMP  (cytosol)
   Genes: WU9_RS06850

22. yUMP synthetase, EC 4.2.1.70
   alpha-D-Ribose 5-phosphate + uracil ⇌ H2O + Pseudouridine 5-phosphate  (cytosol)
   Genes: (WU9_RS09525 and (WU9_RS16630 or WU9_RS04545)) or unknown genes and WU9_RS06080 and WU9_RS11320 and WU9_RS10460)

Subsystem: Pyrimidine synthesis